D-Alanine metabolism in Nonlabens dokdonensis (strain DSM 17205 / KCTC 12402 / DSW-6)
Subsystem of Path2Models BMID000000142104, a genome-scale metabolic model of Nonlabens dokdonensis (strain DSM 17205 / KCTC 12402 / DSW-6). It holds 2 reactions and 2 genes.
The model assigns no subsystems; reactions are grouped by the KEGG pathway of their KEGG reaction, so a group may be only a fragment of its pathway. Arrows are two-way because the pipeline did not curate directions.

1. D-alanine:D-alanine ligase (ADP-forming) (MNXR614_i), EC 6.3.2.4
   H(+) + D-alanyl-D-alanine + ADP + phosphate <=> 2 D-alanine zwitterion + ATP  (intracellular)
   Genes: DDD_0561
   KEGG R01150

2. alanine racemase (MNXR626_i), EC 5.1.1.1
   D-alanine zwitterion <=> L-alanine zwitterion  (intracellular)
   Genes: DDD_1332
   KEGG R00401